Alanine and Aspartate Metabolism in Roseburia intestinalis
Subsystem of Roseburia intestinalis L1-82 (cgj-tang/MAMBO_MCMC_run), a genome-scale metabolic model of Roseburia intestinalis. It holds 9 reactions and 13 genes.
The model file names no subsystems; reactions are grouped by the subsystem or pathway that their identifiers have in BiGG, VMH, KEGG or MetaCyc, so a group may be only a fragment of its pathway.

reaction | equation | compartment | EC | gene rule | PMID
alanine racemase | L-alanine <=> D-alanine | cytosol | 5.1.1.1 | 536231.5.peg.3744 | -
D-alanine--D-alanine ligase (EC 6.3.2.4) | 2 D-alanine + ATP => ADP + D-Alanyl-D-alanine + H+ + phosphate | cytosol | 6.3.2.4 | 0000000.0.peg.1114 | -
argininosuccinate synthase, reversible | L-aspartate(1-) + ATP + L-citrulline <=> AMP + N(omega)-(L-Arginino)succinate + H+ + Diphosphate | cytosol | 6.3.4.5 | 536231.5.peg.2947 | -
asparagine synthase (glutamine-hydrolysing) | L-aspartate(1-) + ATP + L-glutamine + H2O => AMP + L-asparagine + L-glutamate(1-) + H+ + Diphosphate | cytosol | 6.3.5.4 | 536231.5.peg.2930 or 536231.5.peg.543 | -
L-Asparagine amidohydrolase Alanine and aspartate metabolism / Cyanoamino acid metabolism / Nitrogen metabolism EC:3.5.1.1 EC:3.5.1.38 | L-asparagine + H2O => L-aspartate(1-) + Ammonium | cytosol | 3.5.1.38 | 536231.5.peg.746 | -
asparagine synthetase | L-aspartate(1-) + ATP + Ammonium => AMP + L-asparagine + H+ + Diphosphate | cytosol | 6.3.1.1 | 536231.5.peg.1702 | -
L-aspartate oxidase | L-aspartate(1-) + H2O + O2 => Hydrogen peroxide + Ammonium + Oxaloacetate | cytosol | 1.4.3.16 | 0000000.0.peg.821 | -
aspartate transaminase | 2-Oxoglutarate + L-aspartate(1-) <=> L-glutamate(1-) + Oxaloacetate | cytosol | 2.6.1.1 | 536231.5.peg.107 or 536231.5.peg.1072 or 536231.5.peg.2804 or 536231.5.peg.506 | -
L-aspartase | L-aspartate(1-) => Fumarate + Ammonium | cytosol | 4.3.1.1 | 536231.5.peg.1427 | -

Genes: 0000000.0.peg.1114, 536231.5.peg.3744, 536231.5.peg.2947, 536231.5.peg.2930, 536231.5.peg.543, 536231.5.peg.1702, 0000000.0.peg.821, 536231.5.peg.1427, 536231.5.peg.107, 536231.5.peg.1072, 536231.5.peg.2804, 536231.5.peg.506, 536231.5.peg.746